Organism: Homo sapiens
Category: Metabolic

## References
PMID 29939538

Pathway: Catecholamine Biosynthesis 1575851006 (PW123664)